One subsystem of Path2Models BMID000000141867, a genome-scale metabolic model of Bacillus amyloliquefaciens (strain ATCC 23350 / DSM 7 / BCRC 11601 / NBRC 15535 / NRRL B-14393): 6 reactions and 9 genes.
The model assigns no subsystems; reactions are grouped by the KEGG pathway of their KEGG reaction, so a group may be only a fragment of its pathway. Arrows are two-way because the pipeline did not curate directions.

1. R03898, EC 4.2.1.35
   H2O + citraconate(2-) <-> D-erythro-3-methylmalate(2-)  (intracellular)
   Genes: BAMF_2632 or BAMF_2633

2. (2R,3S)-3-methylmalate:NAD+ oxidoreductase, EC 1.1.1.85, 1.1.1.n5
   NADH(2-) + CO(2) + 2-oxobutanoate <-> D-erythro-3-methylmalate(2-) + NAD(+)  (intracellular)
   Genes: BAMF_2634

3. (R)-2-Methylmalate hydro-lyase, EC 4.2.1.35
   H2O + citraconate(2-) <-> D-citramalate(2-)  (intracellular)
   Genes: BAMF_2632 or BAMF_2633

4. pyruvate:pyruvate acetaldehydetransferase (decarboxylating), EC 2.2.1.6, 4.1.3.18
   H(+) + 2 pyruvate <-> CO(2) + 2-acetyllactate  (intracellular)
   Genes: BAMF_2637 or BAMF_2638 or BAMF_3445

5. 2-Acetolactate carboxy-lyase, EC 4.1.1.5
   H(+) + 2-acetyllactate <-> CO(2) + (R)-acetoin  (intracellular)
   Genes: BAMF_3444

6. Itaconate:CoA ligase (ADP-forming), EC 6.2.1.5
   CoA + itaconate(2-) + ATP <-> itaconyl-CoA(5-) + ADP + phosphate  (intracellular)
   Genes: BAMF_1680 or BAMF_1681

Genes: BAMF_2632, BAMF_2633, BAMF_2634, BAMF_2637, BAMF_2638, BAMF_3445, BAMF_3444, BAMF_1680, BAMF_1681

Subsystem: C5-Branched dibasic acid metabolism